# Bacterial secretion system - Clostridium sp. LQ25
KEGG pathway clol03070
Organism: Clostridium sp. LQ25 (Prokaryotes > Bacteria > Clostridia > Clostridium)
The steps and any description are KEGG's general ones. This genome's genes are matched to them by orthology.
Only part of this genome's gene assignments is listed here.
Class: Environmental Information Processing > Membrane transport

[Genes]
- secA (ONV75_02595): preprotein translocase subunit SecA [K03070; EC 7.4.2.8]
- secE (ONV75_00945): preprotein translocase subunit SecE [K03073]
- secF (ONV75_12525): preprotein translocase subunit SecF [K03074]
- secG (ONV75_03150): preprotein translocase subunit SecG [K03075]
- secY (ONV75_01110): preprotein translocase subunit SecY [K03076]
- ffh (ONV75_06295): signal recognition particle subunit SRP54 [K03106; EC 3.6.5.4]
- ftsY (ONV75_06285): fused signal recognition particle receptor [K03110]
- yajC (ONV75_12540): preprotein translocase subunit YajC [K03210]
- yidC (ONV75_17400): YidC/Oxa1 family membrane protein insertase [K03217]
